adenine and adenosine salvage II in an organism or community that the file does not name
Subsystem of filtered-Reactions.tbl (DriesClose/Validation-PaRMMoSaHN), a genome-scale metabolic model of an organism or community that the file does not name. It holds 4 reactions and 4 genes.

1. AMP:diphosphate phospho-D-ribosyltransferase (rxn00139_c0), EC 2.4.2.7
   PRPP + Adenine → PPi + H+ + AMP  (cytosol)
   Genes: EABAIN_00100 or EABAIN_03250 or EABAIN_07840
   KEGG R00190; MetaNetX MNXR95482

2. GMP:diphosphate 5-phospho-alpha-D-ribosyltransferase (rxn00915_c0), EC 2.4.2.7
   PRPP + Guanine → PPi + H+ + GMP  (cytosol)
   Genes: EABAIN_00100 or EABAIN_03250 or EABAIN_06105 or EABAIN_07840
   KEGG R01229; MetaNetX MNXR100409

3. 1-(5'-Phosphoribosyl)-5-amino-4-imidazolecarboxamide:pyrophosphate phosphoribosyltransferase (rxn03039_c0), EC 2.4.2.7
   PRPP + 5-Amino-4-imidazolecarboxyamide → PPi + H+ + AICAR  (cytosol)
   Genes: EABAIN_03250
   KEGG R04378; MetaNetX MNXR95483

4. adenine phosphoribosyltransferase (rxn12778_c0), EC 2.4.2.7
   PPi + H+ + AICAR ⇌ PRPP + C04051  (cytosol)
   Genes: EABAIN_03250
   KEGG R04378; MetaNetX MNXR95483